Model Exported from COBRA Toolbox (emilpaulitz/PCM): MetaCyc:ornithine-citrulline shuttle
Organism: Arabidopsis thaliana
3 reactions and 7 genes.

1. Carbamoyl-phosphate:L-ornithine carbamoyltransferase (R01398), EC 2.1.3.3
   L-Ornithine + Carbamoyl phosphate <=> Orthophosphate + L-Citrulline  (chloroplast)

2. CBP synthase (CBPS_h), EC 6.3.5.5
   H2O, water + 2 Adenosine 5-triphosphate + Glutamine + Bicarbonate => 2 Adenosine 5-diphosphate + Orthophosphate + Glutamate + 2 H+, proton + Carbamoyl phosphate  (chloroplast)
   Genes: lcl_SMMG02000007.1_prot_KAA3467696.1_442 and lcl_SMMG02000005.1_prot_KAA3473470.1_2760

3. Gln synthetase (GlnS_h), EC 6.3.1.2
   Adenosine 5-triphosphate + Ammonia + Glutamate => Adenosine 5-diphosphate + Orthophosphate + Glutamine + H+, proton  (chloroplast)
   Genes: EPI10_007468 or EPI10_017846 or lcl_SMMG02000007.1_prot_KAA3468007.1_124 or lcl_SMMG02000010.1_prot_KAA3459112.1_421 or lcl_SMMG02000012.1_prot_KAA3454755.1_453

Genes: lcl_SMMG02000007.1_prot_KAA3467696.1_442, lcl_SMMG02000005.1_prot_KAA3473470.1_2760, EPI10_007468, EPI10_017846, lcl_SMMG02000007.1_prot_KAA3468007.1_124, lcl_SMMG02000010.1_prot_KAA3459112.1_421, lcl_SMMG02000012.1_prot_KAA3454755.1_453